AAA044D11Balanced (celawson87/reverseEcology): Purine conversions
Organism: an organism or community that the file does not name
9 reactions and 5 genes.

1. GMP:pyrophosphate phosphoribosyltransferase (rxn00915), EC 2.4.2.7, 2.4.2.8, 2.4.2.22
   PPi + GMP → Guanine + PRPP  (cytoplasm)
   Genes: kb|g.236171.CDS.141

2. ATP:AMP phosphotransferase (rxn01127), EC 2.7.4.11, 2.7.4.3
   ATP + dAMP ⇌ ADP + dADP  (cytoplasm)
   Genes: kb|g.236171.CDS.278

3. ATP:adenosine 5'-phosphotransferase (rxn00134), EC 2.7.1.20, 2.7.1.74
   ATP + Adenosine ⇌ ADP + AMP  (cytoplasm)
   Genes: kb|g.236171.CDS.1101

4. IMP:pyrophosphate phosphoribosyltransferase (rxn00836), EC 2.4.2.8
   PPi + IMP → PRPP + HYXN  (cytoplasm)
   Genes: kb|g.236171.CDS.141

5. IMP:NAD+ oxidoreductase (rxn00834), EC 1.1.1.205
   H2O + NAD + IMP ⇌ H+ + NADH + XMP  (cytoplasm)
   Genes: kb|g.236171.CDS.131

6. XMP:pyrophosphate phosphoribosyltransferase (rxn01544), EC 2.4.2.22, 2.4.2.8
   PPi + XMP → XAN + PRPP  (cytoplasm)
   Genes: kb|g.236171.CDS.141

7. ATP:AMP phosphotransferase (rxn00097), EC 2.7.4.3
   ATP + AMP ⇌ 2 ADP  (cytoplasm)
   Genes: kb|g.236171.CDS.278

8. dGTP triphosphohydrolase (rxn01352), EC 3.1.5.1
   H2O + dGTP ⇌ H+ + Deoxyguanosine + Triphosphate  (cytoplasm)
   Genes: kb|g.236171.CDS.908

9. adenylate kinase (Inorganic triphosphate) (rxn10052), EC 2.7.4.3
   H+ + AMP + Triphosphate ⇌ ADP + PPi  (cytoplasm)
   Genes: kb|g.236171.CDS.278